# AMPK signaling pathway - Canis lupus dingo (dingo)
KEGG pathway clud04152
Organism: Canis lupus dingo (dingo) (Eukaryotes > Animals > Mammals > Carnivora)
Derived from the reference map by orthology, which does not show that the pathway is active here.
Class: Environmental Information Processing > Signal transduction

AMP-activated protein kinase (AMPK) is a serine threonine kinase that is highly conserved through evolution. AMPK system acts as a sensor of cellular energy status. It is activated by increases in the cellular AMP:ATP ratio caused by metabolic stresses that either interfere with ATP production (eg, deprivation for glucose or oxygen) or that accelerate ATP consumption (eg, muscle contraction). Several upstream kinases, including liver kinase B1 (LKB1), calcium/calmodulin kinase kinase-beta (CaMKK beta), and TGF-beta-activated kinase-1 (TAK-1), can activate AMPK by phosphorylating a threonine residue on its catalytic alpha-subunit. Once activated, AMPK leads to a concomitant inhibition of energy-consuming biosynthetic pathways, such as protein, fatty acid and glycogen synthesis, and activation of ATP-producing catabolic pathways, such as fatty acid oxidation and glycolysis.

[Interactions and regulation (reference wiring, genes placed by orthology)]
beta-D-Fructose 2,6-bisphosphate activates PFKP group (PFKP, PFKL, PFKM, 112646097 [pfkA]).
beta-D-Fructose 2,6-bisphosphate inhibits FBP1/FBP2.
HNF4A induces expression of G6PC1/G6PC3/G6PC2 and PCK2/PCK1.
LEP activates LEPR.
MAP3K7 activates PRKAA2 group (PRKAA2, PRKAA1, PRKAB2, PRKAB1, PRKAG3, PRKAG2, PRKAG1) by phosphorylation.
PRKAA2 group inhibits ELAVL1/112653006 [ELAVL1].
PRKAA2 group activates PFKFB1 group (PFKFB1, PFKFB2, PFKFB3, PFKFB4), EEF2K, PPARGC1A, MLYCD and the complex of TSC1 + TSC2 by phosphorylation.
PRKAA2 group inhibits CRTC2, GYS1/GYS2, LIPE, HMGCR, ACACB, ACACA, MTOR/RPTOR/AKT1S1, TBC1D1 and CFTR by phosphorylation.
PRKAA2 group indirectly activates CD36.
PRKAA2 group indirectly inhibits SREBF1.
CRTC2 induces expression of PCK2/PCK1 and PPARGC1A.
EEF2K inhibits EEF2/112670759 [EEF2].
ELAVL1/112653006 [ELAVL1] activates CCND1 and CCNA2/CCNA1.
PPARGC1A changes state to PPARGC1A.
PPARGC1A induces expression of SLC2A4.
TBC1D1 inhibits RAB2A group (RAB2A, RAB8A, RAB10, RAB11B, RAB14, 112644134 [RAB2A]).
RAB2A group activates SLC2A4.
SREBF1 induces expression of FASN, ACACA and SCD5/SCD.
The complex of TSC1 + TSC2 inhibits RHEB.
RHEB activates MTOR/RPTOR/AKT1S1.
MTOR/RPTOR/AKT1S1 activates RPS6KB1/RPS6KB2 and PPARG.
MTOR/RPTOR/AKT1S1 inhibits EIF4EBP1 and ULK1.
CREB1 group (CREB1, CREB3L4, CREB3, CREB3L1, CREB3L3, CREB3L2, CREB5) binds CRTC2.
ADIPOQ activates ADIPOR1/ADIPOR2.
ADIPOR1/ADIPOR2 indirectly activates Calcium cation.
Calcium cation activates CAMKK2.
CAMKK2 activates PRKAA2 group by phosphorylation.
ADRA1A indirectly activates PRKAA2 group.
The complex of STRADA/STRADB/112644224 [STRADB] + CAB39/CAB39L + STK11 activates PRKAA2 group by phosphorylation.
NAD+ activates SIRT1.
FOXO1/FOXO3 changes state to FOXO1/FOXO3.
CIDEA inhibits PRKAA2 group.
Malonyl-CoA inhibits CPT1A/CPT1B/CPT1C.
IGF1 activates IGF1R.
IGF1R activates IRS1/IRS2/IRS4.
IRS1/IRS2/IRS4 activates PIK3CD group (PIK3CD, PIK3CB, PIK3CA, PIK3R3, PIK3R1, PIK3R2).
PIK3CD group activates Phosphatidylinositol-3,4,5-trisphosphate.
Phosphatidylinositol-3,4,5-trisphosphate activates PDPK1.
PDPK1 activates AKT2/AKT3/AKT1 by phosphorylation.
AKT2/AKT3/AKT1 inhibits the complex of TSC1 + TSC2.
INS activates INSR.
INSR activates IRS1/IRS2/IRS4.

[Genes]
EEF2K (112640259): eukaryotic elongation factor 2 kinase isoform X1 [K08292; EC 2.7.11.20]
PDPK1 (112640520): 3-phosphoinositide-dependent protein kinase 1 isoform X1 [K06276; EC 2.7.11.1]
TSC2 (112640546): tuberin isoform X1 [K07207]
PPP2R5D (112641606): serine/threonine-protein phosphatase 2A 56 kDa regulatory subunit delta isoform [K11584]
PIK3R3 (112642563): phosphatidylinositol 3-kinase regulatory subunit gamma isoform X1 [K02649]
CCNA2 (112642738): cyclin-A2 [K06627]
PPP2CB (112643039): serine/threonine-protein phosphatase 2A catalytic subunit beta isoform [K04382; EC 3.1.3.16]
PPP2R1A (112643382): serine/threonine-protein phosphatase 2A 65 kDa regulatory subunit A alpha isoform isoform X1 [K03456]
112644134: Ras-related protein Rab-2A [K07877]
112644224: STE20-related kinase adapter protein beta [K17532]
FBP1 (112644609): fructose-1,6-bisphosphatase 1 [K03841; EC 3.1.3.11]
FBP2 (112644610): fructose-1,6-bisphosphatase isozyme 2 [K03841; EC 3.1.3.11]
AKT1S1 (112645125): proline-rich AKT1 substrate 1 isoform X1 [K16184]
CPT1C (112645134): carnitine O-palmitoyltransferase 1, brain isoform isoform X1 [K19524; EC 2.3.1.21]
GYS1 (112645175): glycogen [starch] synthase, muscle [K00693; EC 2.4.1.11]
LIPE (112645376): LOW QUALITY PROTEIN: hormone-sensitive lipase [K07188; EC 3.1.1.79]
AKT2 (112645463): RAC-beta serine/threonine-protein kinase isoform X1 [K04456; EC 2.7.11.1]
112646097: LOW QUALITY PROTEIN: ATP-dependent 6-phosphofructokinase, muscle type-like [K00850; EC 2.7.1.11]
SCD5 (112646313): stearoyl-CoA desaturase 5 [K00507; EC 1.14.19.1]
MLYCD (112646735): malonyl-CoA decarboxylase, mitochondrial [K01578; EC 4.1.1.9]
PIK3CD (112646871): phosphatidylinositol 4,5-bisphosphate 3-kinase catalytic subunit delta isoform isoform X5 [K00922; EC 2.7.1.153]
PRKAA2 (112647094): 5'-AMP-activated protein kinase catalytic subunit alpha-2 isoform X1 [K07198; EC 2.7.11.31]
LEPR (112647177): leptin receptor isoform X1 [K05062]
SREBF1 (112647246): sterol regulatory element-binding protein 1 isoform X2 [K07197]
SLC2A4 (112647488): solute carrier family 2, facilitated glucose transporter member 4 isoform X1 [K07191]
CREB3L4 (112647736): cyclic AMP-responsive element-binding protein 3-like protein 4 [K09048]
CRTC2 (112647744): CREB-regulated transcription coactivator 2 isoform X1 [K16333]
CIDEA (112648100): cell death activator CIDE-A [K25893]
PFKFB2 (112648308): 6-phosphofructo-2-kinase/fructose-2, 6-bisphosphatase 2 isoform X1 [K19029; EC 2.7.1.105, 3.1.3.46]
EIF4EBP1 (112648317): eukaryotic translation initiation factor 4E-binding protein 1 [K07205]
PPP2R5A (112648383): serine/threonine-protein phosphatase 2A 56 kDa regulatory subunit alpha isoform [K11584]
AKT3 (112648737): RAC-gamma serine/threonine-protein kinase isoform X1 [K04456; EC 2.7.11.1]
IRS4 (112649305): insulin receptor substrate 4 [K17446]
PPP2CA (112649885): serine/threonine-protein phosphatase 2A catalytic subunit alpha isoform [K04382; EC 3.1.3.16]
CREB3 (112650165): cyclic AMP-responsive element-binding protein 3 isoform X1 [K09048]
RAB14 (112650435): ras-related protein Rab-14 [K07881]
SIRT1 (112651335): NAD-dependent protein deacetylase sirtuin-1 isoform X1 [K11411; EC 2.3.1.286]
PPP2R3B (112651920): serine/threonine-protein phosphatase 2A regulatory subunit B'' subunit beta isoform X1 [K11583]
PRKAA1 (112652680): 5'-AMP-activated protein kinase catalytic subunit alpha-1 isoform X1 [K07198; EC 2.7.11.31]
STRADA (112652994): STE20-related kinase adapter protein alpha isoform X1 [K08271]
112653006: ELAV-like protein 1 [K13088]
HMGCR (112653350): 3-hydroxy-3-methylglutaryl-Coenzyme A reductase isoform X1 [K00021; EC 1.1.1.34]
PPP2R2C (112653371): protein phosphatase 2, regulatory subunit B, gamma isoform X3 [K04354]
TBC1D1 (112653755): TBC1 domain family member 1 isoform X1 [K18341]
IGF1R (112653816): insulin-like growth factor 1 receptor isoform X1 [K05087; EC 2.7.10.1]
PPARGC1A (112654092): peroxisome proliferator-activated receptor gamma coactivator 1-alpha isoform X1 [K07202]
IGF1 (112654388): insulin-like growth factor I isoform X2 [K05459]
ACACA (112655082): acetyl-CoA carboxylase 1 isoform X1 [K11262; EC 6.4.1.2, 6.3.4.14, 2.1.3.15]
G6PC1 (112655217): glucose-6-phosphatase catalytic subunit 1 [K01084; EC 3.1.3.9]
G6PC3 (112655440): glucose-6-phosphatase 3 isoform X1 [K01084; EC 3.1.3.9]
RPS6KB1 (112655510): ribosomal protein S6 kinase beta-1 isoform X1 [K04688; EC 2.7.11.1]
IRS2 (112655863): insulin receptor substrate 2 isoform X2 [K07187]
STRADB (112656351): STE20-related kinase adapter protein beta isoform X1 [K17532]
CREB1 (112656471): cyclic AMP-responsive element-binding protein 1 isoform X1 [K05870]
PRKAG3 (112656757): 5'-AMP-activated protein kinase subunit gamma-3 isoform X3 [K07200]
PPP2R5E (112657077): serine/threonine-protein phosphatase 2A 56 kDa regulatory subunit epsilon isoform isoform X1 [K11584]
PPP2R3C (112657125): serine/threonine-protein phosphatase 2A regulatory subunit B'' subunit gamma isoform X1 [K11583]
PCK2 (112657245): phosphoenolpyruvate carboxykinase [GTP], mitochondrial [K01596; EC 4.1.1.32]
PPP2R5C (112657523): serine/threonine-protein phosphatase 2A 56 kDa regulatory subunit gamma isoform isoform X1 [K11584]
AKT1 (112658031): RAC-alpha serine/threonine-protein kinase [K04456; EC 2.7.11.1]
FOXO3 (112658587): forkhead box protein O3 [K09408]
MAP3K7 (112658720): mitogen-activated protein kinase kinase kinase 7 isoform X1 [K04427; EC 2.7.11.25]
PFKFB3 (112659077): 6-phosphofructo-2-kinase/fructose-2, 6-bisphosphatase 3 isoform X1 [K01103; EC 2.7.1.105, 3.1.3.46]
PFKP (112659098): ATP-dependent 6-phosphofructokinase, platelet type isoform X1 [K00850; EC 2.7.1.11]
CPT1A (112659228): carnitine O-palmitoyltransferase 1, liver isoform [K08765; EC 2.3.1.21]
RPS6KB2 (112659290): ribosomal protein S6 kinase beta-2 isoform X1 [K04688; EC 2.7.11.1]
PPP2R5B (112659327): serine/threonine-protein phosphatase 2A 56 kDa regulatory subunit beta isoform [K11584]
PIK3R1 (112660199): phosphatidylinositol 3-kinase regulatory subunit alpha isoform X1 [K02649]
PPP2R2B (112660214): serine/threonine-protein phosphatase 2A 55 kDa regulatory subunit B beta isoform isoform X1 [K04354]
PPP2R3A (112661059): serine/threonine-protein phosphatase 2A regulatory subunit B'' subunit alpha isoform X1 [K11583]
PIK3CB (112661215): phosphatidylinositol 4,5-bisphosphate 3-kinase catalytic subunit beta isoform [K00922; EC 2.7.1.153]
CD36 (112661297): platelet glycoprotein 4 [K06259]
PPARG (112661459): peroxisome proliferator-activated receptor gamma isoform X1 [K08530]
PIK3CA (112662621): phosphatidylinositol 4,5-bisphosphate 3-kinase catalytic subunit alpha isoform [K00922; EC 2.7.1.153]
ADIPOQ (112662739): adiponectin isoform X1 [K07296]
CCND1 (112663184): G1/S-specific cyclin-D1 [K04503]
INS (112663225): insulin [K04526]
CREB3L1 (112663293): cyclic AMP-responsive element-binding protein 3-like protein 1 isoform X1 [K09048]
PRKAG2 (112663432): 5'-AMP-activated protein kinase subunit gamma-2 isoform X1 [K07200]
RHEB (112663472): GTP-binding protein Rheb isoform X1 [K07208]
PRKAB2 (112664082): 5'-AMP-activated protein kinase subunit beta-2 isoform X2 [K07199]
RAB10 (112664675): ras-related protein Rab-10 [K07903]
CPT1B (112665387): carnitine O-palmitoyltransferase 1, muscle isoform isoform X3 [K19523; EC 2.3.1.21]
GYS2 (112665506): glycogen [starch] synthase, liver isoform X1 [K00693; EC 2.4.1.11]
PFKFB4 (112665747): 6-phosphofructo-2-kinase/fructose-2, 6-bisphosphatase 4 isoform X1 [K19030; EC 2.7.1.105, 3.1.3.46]
STK11 (112666174): serine/threonine-protein kinase STK11 isoform X1 [K07298; EC 2.7.11.1]
EEF2 (112666290): elongation factor 2 [K03234]
RAB11B (112666403): ras-related protein Rab-11B [K07905]
ELAVL1 (112666411): ELAV-like protein 1 [K13088]
INSR (112666443): insulin receptor isoform X1 [K04527; EC 2.7.10.1]
RAB8A (112666675): ras-related protein Rab-8A [K07901]
PIK3R2 (112666735): phosphatidylinositol 3-kinase regulatory subunit beta [K02649]
CREB3L3 (112666968): cyclic AMP-responsive element-binding protein 3-like protein 3 [K09048]
ADIPOR1 (112667041): adiponectin receptor protein 1 [K07297]
G6PC2 (112668280): glucose-6-phosphatase 2 [K01084; EC 3.1.3.9]
ADIPOR2 (112668989): adiponectin receptor protein 2 isoform X3 [K07297]
PFKL (112669209): ATP-dependent 6-phosphofructokinase, liver type isoform X1 [K00850; EC 2.7.1.11]
FOXO1 (112669362): forkhead box protein O1 [K07201]
CCNA1 (112669397): cyclin-A1 isoform X1 [K06627]
ADRA1A (112669703): alpha-1A adrenergic receptor isoform X1 [K04135]
PPP2R2A (112669708): serine/threonine-protein phosphatase 2A 55 kDa regulatory subunit B alpha isoform isoform X1 [K04354]
IRS1 (112669817): insulin receptor substrate 1 [K16172]
CAB39 (112669870): calcium-binding protein 39 [K08272]
CREB3L2 (112670436): cyclic AMP-responsive element-binding protein 3-like protein 2 [K09048]
CREB5 (112670641): cyclic AMP-responsive element-binding protein 5 isoform X1 [K09047]
112670759: elongation factor 2 [K03234]
CFTR (112670805): cystic fibrosis transmembrane conductance regulator [K05031; EC 5.6.1.6]
PPP2R1B (112671356): serine/threonine-protein phosphatase 2A 65 kDa regulatory subunit A beta isoform isoform X1 [K03456]
SCD (112672195): stearoyl-CoA desaturase [K00507; EC 1.14.19.1]
PPP2R2D (112672520): serine/threonine-protein phosphatase 2A 55 kDa regulatory subunit B delta isoform isoform X1 [K04354]
RPTOR (112672911): regulatory-associated protein of mTOR isoform X1 [K07204]
FASN (112672967): fatty acid synthase [K00665; EC 2.3.1.85]
PFKFB1 (112673055): 6-phosphofructo-2-kinase/fructose-2, 6-bisphosphatase 1 isoform X2 [K19028; EC 2.7.1.105, 3.1.3.46]
HNF4A (112673992): hepatocyte nuclear factor 4-alpha isoform X3 [K07292]
PCK1 (112674170): phosphoenolpyruvate carboxykinase, cytosolic [GTP] [K01596; EC 4.1.1.32]
LEP (112675047): leptin [K05424]
ULK1 (112676397): serine/threonine-protein kinase ULK1 isoform X1 [K21357; EC 2.7.11.1]
CAMKK2 (112676516): calcium/calmodulin-dependent protein kinase kinase 2 isoform X1 [K07359; EC 2.7.11.17]
PRKAB1 (112676653): 5'-AMP-activated protein kinase subunit beta-1 [K07199]
ACACB (112676715): acetyl-CoA carboxylase 2 isoform X1 [K01946; EC 6.4.1.2, 6.3.4.14, 2.1.3.15]
TSC1 (112677368): hamartin isoform X1 [K07206]
MTOR (112678102): serine/threonine-protein kinase mTOR [K07203; EC 2.7.11.1]
PFKM (112678251): ATP-dependent 6-phosphofructokinase, muscle type isoform X1 [K00850; EC 2.7.1.11]
PRKAG1 (112678282): 5'-AMP-activated protein kinase subunit gamma-1 isoform X3 [K07200]
RAB2A (112678499): ras-related protein Rab-2A isoform X1 [K07877]
CAB39L (112678919): calcium-binding protein 39-like [K08272]

[Compounds on the reference map, across all species]
NAD+; ADP; AMP; Pyruvate; Acetyl-CoA; D-Glucose; Acyl-CoA; Calcium cation; Malonyl-CoA; D-Fructose 6-phosphate; Fatty acid; D-Fructose 1,6-bisphosphate; Quercetin; beta-D-Fructose 2,6-bisphosphate; alpha-D-Glucose 6-phosphate; Cl-; Berberine; beta-D-Glucose 6-phosphate; 1-(5'-Phosphoribosyl)-5-amino-4-imidazolecarboxamide; Phosphatidylinositol-3,4,5-trisphosphate; Metformin; Epigallocatechin gallate

[Related pathways]
Glycolysis / Gluconeogenesis; Fatty acid biosynthesis; Starch and sucrose metabolism; Biosynthesis of unsaturated fatty acids; Cell cycle; Autophagy - animal; mTOR signaling pathway; PI3K-Akt signaling pathway; Insulin signaling pathway; Adipocytokine signaling pathway
